uridine-5'-phosphatebiosynthesis in an organism or community that the file does not name
Subsystem of PlantCoreMetabolism v1.3.0 (cropsinsilico/tissue-specific-FBA-models), a genome-scale metabolic model of an organism or community that the file does not name. It holds 4 reactions.

reaction | equation | compartment | EC | gene rule | PMID
OROPRIBTRANS-RXN:Orotate phosphoribosyltransferase | Orotate + 0.35 H+ + 0.2 aPRPP + 0.8 PRPP -> 0.55 PPi + OROTIDINE-5-PHOSPHATE + 0.45 bPPI | plastid | 2.4.2.10 | - | -
OROTPDECARB-RXN:Orotidine-5'-phosphate decarboxylase | H+ + OROTIDINE-5-PHOSPHATE -> UMP + CARBON-DIOXIDE | plastid | 4.1.1.23 | - | -
ASPCARBTRANS-RXN:Aspartate carbamoyltransferase | L-ASPARTATE + CARBAMOYL-P -> Pi + H+ + CARBAMYUL-L-ASPARTATE | plastid | 2.1.3.2 | - | -
DIHYDROOROT-RXN:Dihydroorotase | H+ + CARBAMYUL-L-ASPARTATE -> DI-H-OROTATE + H2O | plastid | 3.5.2.3 | - | -